# Styrene degradation - Enterobacteriaceae bacterium FGI 57
KEGG pathway ebf00643
Organism: Enterobacteriaceae bacterium FGI 57 (Prokaryotes > Bacteria > Enterobacteria > unclassified Enterobacteriaceae)
Derived from the reference map by orthology, which does not show that the pathway is active here.
Class: Metabolism > Xenobiotics biodegradation and metabolism

Reactions
- 4-Maleylacetoacetate <=> 4-Fumarylacetoacetate (R03181, EC 5.2.1.2). Catalysed by maleylacetoacetate isomerase: D782_1485.
- Acrylamide => Acrylic acid. Acrylic acid + Ammonia <=> Acrylamide + H2O (R05551, EC 3.5.1.4). Catalysed by amidase: D782_1302.
- Phenylacetaldehyde => Phenylacetic acid. Phenylacetaldehyde + NAD+ + H2O <=> Phenylacetic acid + NADH + H+ (R02536, EC 1.2.1.39). Catalysed by phenylacetaldehyde dehydrogenase: D782_2336.
- 2-Phenylacetamide => Phenylacetic acid. 2-Phenylacetamide + H2O <=> Phenylacetic acid + Ammonia (R02540, EC 3.5.1.4). Catalysed by amidase: D782_1302.
